One subsystem of 1262875.0 (lanl/friendlyNets), a genome-scale metabolic model of Eggerthella sp. CAG:209: 18 reactions and 13 genes.
The model file names no subsystems; reactions are grouped by the subsystem or pathway that their identifiers have in BiGG, VMH, KEGG or MetaCyc, so a group may be only a fragment of its pathway.

- 2-Oxoglutarate + N-Acetylornithine ⇌ 2-Acetamido-5-oxopentanoate + L-Glutamate in the cytosol. N2-Acetyl-L-ornithine:2-oxoglutarate aminotransferase (EC 2.6.1.11), encoded by CDB33207.1.
- L-Glutamate + ATP → L-Glutamyl 5-phosphate + ADP in the cytosol. ATP:L-glutamate 5-phosphotransferase (EC 2.7.2.11), encoded by CDB33385.1.
- NADPH + H+ + L-Glutamyl 5-phosphate → L-Glutamate5-semialdehyde + NADP + Phosphate in the cytosol. L-glutamate-5-semialdehyde:NADP+ 5-oxidoreductase (phosphorylating) (EC 1.2.1.41), encoded by CDB33384.1.
- L-Glutamate5-semialdehyde → H2O + H+ + 1-Pyrroline-5-carboxylate in the cytosol. L-glutamate 5-semialdehyde dehydratase (spontaneous), no gene assigned.
- NADP + L-Proline ⇌ 1-Pyrroline-5-carboxylate + NADPH + 2 H+ in the cytosol. L-Proline:NADP+ 5-oxidoreductase (EC 1.5.1.2), encoded by CDB34302.1 or CDB32822.1.
- NAD + L-Proline ⇌ NADH + 2 H+ + 1-Pyrroline-5-carboxylate in the cytosol. L-Proline:NAD+ 5-oxidoreductase (EC 1.5.1.2), encoded by CDB34302.1 or CDB32822.1.
- Acetyl-CoA + L-Glutamate → N-Acetyl-L-glutamate + CoA + H+ in the cytosol. Acetyl-CoA:L-glutamate N-acetyltransferase (EC 2.3.1.1), encoded by CDB33209.1 or CDB34240.1.
- N-Acetylornithine + L-Glutamate ⇌ Ornithine + N-Acetyl-L-glutamate in the cytosol. N2-Acetyl-L-ornithine:L-glutamate N-acetyltransferase (EC 2.3.1.35), encoded by CDB33209.1.
- H2O + N-Acetylornithine ⇌ Acetate + Ornithine in the cytosol. N2-Acetyl-L-ornithine amidohydrolase (EC 3.5.1.14, 3.5.1.16), encoded by CDB33786.1.
- N-Acetyl-L-citrulline + H2O ⇌ Acetate + Citrulline in the cytosol. N-acetyl-L-citrulline amidohydrolase (EC 3.5.1.16), encoded by CDB33786.1.
- Ornithine + Carbamoylphosphate → Phosphate + H+ + Citrulline in the cytosol. Carbamoyl-phosphate:L-ornithine carbamoyltransferase (EC 2.1.3.3), encoded by CDB33125.1.
- Ornithine + H+ → CO2 + Putrescine in the cytosol. L-ornithine carboxy-lyase (putrescine-forming) (EC 4.1.1.17), no gene assigned.
- NADPH + H+ + Putrescine + L-Aspartate4-semialdehyde → H2O + NADP + (2S)-2-amino-5-[(3-aminopropyl)amino]pentanoate in the cytosol. carboxyspermidine:NADP+ oxidoreductase (EC 1.5.1.-, 1.5.1.43), no gene assigned.
- (2S)-2-amino-5-[(3-aminopropyl)amino]pentanoate + H+ → CO2 + Spermidine in the cytosol. carboxyspermidine carboxy-lyase (spermidine-forming) (EC 4.1.1.-, 4.1.1.96), no gene assigned.
- ATP + N-Acetyl-L-glutamate ⇌ n-acetylglutamyl-phosphate + ADP in the cytosol. ATP:N-acetyl-L-glutamate 5-phosphotransferase (EC 2.7.2.8), encoded by CDB33208.1.
- NADPH + H+ + n-acetylglutamyl-phosphate → NADP + Phosphate + 2-Acetamido-5-oxopentanoate in the cytosol. N-acetyl-L-glutamate-5-semialdehyde:NADP+ 5-oxidoreductase (phosphrylating) (EC 1.2.1.38), encoded by CDB33210.1.
- 4-Aminobutanal + H2O + NADP → GABA + NADPH + 2 H+ in the cytosol. 4-Aminobutyraldehyde:NAD+ oxidoreductase (EC 1.2.1.3), encoded by CDB33245.1 or CDB33703.1.
- H2O + NAD + 4-Aminobutanal → NADH + 2 H+ + GABA in the cytosol. 4-aminobutanal:NAD+ 1-oxidoreductase (EC 1.2.1.-, 1.2.1.19, 1.2.1.3), encoded by CDB33245.1 or CDB33703.1.

Subsystem: Arginine and proline metabolism